One subsystem of 2702.149 (emmamglass/Gardnerella_Pangenome), a genome-scale metabolic model of Gardnerella vaginalis: 9 reactions and 8 genes.
The model file names no subsystems; reactions are grouped by the subsystem or pathway that their identifiers have in BiGG, VMH, KEGG or MetaCyc, so a group may be only a fragment of its pathway.
Gene identifiers with a prefix, such as gvg:HMPREF0421_20209, appear to be sequence matches in KEGG and can belong to other species.

- Toxopyrimidine + ATP ⇌ ADP + H+ + 4-Amino-5-phosphomethyl-2-methylpyrimidine in the cytosol. Hydroxymethylpyrimidine Kinase (Phosphorylating) (EC 2.7.1.49), encoded by gvg:HMPREF0421_20209.
- 4-Amino-5-phosphomethyl-2-methylpyrimidine + ATP ⇌ 4-Amino-2-methyl-5-diphosphomethylpyrimidine + ADP in the cytosol. Hydroxymethylpyrimidine Phosphokinase (EC 2.7.4.7), encoded by gvg:HMPREF0421_20209.
- Toxopyrimidine → AIR in the cytosol. rxn02485, encoded by gvg:HMPREF0421_20627.
- 4-Methyl-5--2-hydroxyethyl-thiazole + ATP ⇌ 4-Methyl-5--2-phosphoethyl-thiazole + ADP + H+ in the cytosol. Hydroxyethylthiazole Kinase (EC 2.7.1.50), encoded by gvg:HMPREF0421_20554 or gvh:HMPREF9231_0090.
- Glycine → Iminoglycine + 2 H+ in the cytosol. glycine oxidase (EC 1.4.3.19), encoded by gvh:HMPREF9231_1298.
- Toxopyrimidine + 4-Methyl-5--2-hydroxyethyl-thiazole → H2O + Thiamin in the cytosol. Thiamin Hydrolase (EC 3.5.99.2), encoded by gvh:HMPREF9231_0569.
- Thiamin + ATP ⇌ AMP + TPP + H+ in the cytosol. Thiamine Pyrophosphokinase (EC 2.7.6.2), encoded by gvg:HMPREF0421_21167.
- H2O + TPP ⇌ Phosphate + H+ + Thiamine phosphate in the cytosol. Thiamin Diphosphate Phosphohydrolase (EC 3.6.1.15), encoded by psuu:Psuf_007680.
- Thiamine phosphate + H2O → Phosphate + H+ + Thiamin in the cytosol. Rxnqt-4191.D (EC 3.1.3.-, 3.1.3.100, 3.1.3.2), encoded by psuu:Psuf_007680.

Subsystem: Thiamine metabolism